One subsystem of Lactobacillus plantarum strain P22 (Tjmoutinho/Lactobacillus), a genome-scale metabolic model of Lactiplantibacillus plantarum: 7 reactions and 6 genes.
The model file names no subsystems; reactions are grouped by the subsystem or pathway that their identifiers have in BiGG, VMH, KEGG or MetaCyc, so a group may be only a fragment of its pathway.

1. rxn04723, EC 1.2.1.-
   H2O + NAD + 3-Methylsalicylaldehyde ⇌ NADH + 2 H+ + 3-Methylsalicylate  (cytosol)
   Genes: 1590_._325_._peg_._2929

2. (2-naphthyl)methanol:NAD+ oxidoreductase, EC 1.1.1.1
   NAD + (2-Naphthyl)methanol ⇌ NADH + H+ + 2-Naphthaldehyde  (cytosol)
   Genes: 1590_._325_._peg_._1182 or 1590_._325_._peg_._1796 or 1590_._325_._peg_._1994 or 1590_._325_._peg_._2505 or 1590_._325_._peg_._316

3. rxn04737, EC 1.2.1.-
   H2O + NAD + 2-Naphthaldehyde ⇌ NADH + 2 H+ + 2-Naphthoic acid  (cytosol)
   Genes: 1590_._325_._peg_._2929

4. salicylaldehyde:NAD+ oxidoreductase, EC 1.2.1.-, 1.2.1.65
   H2O + NAD + Salicylaldehyde ⇌ NADH + 2 H+ + SALC  (cytosol)
   Genes: 1590_._325_._peg_._2929

5. 1-hydroxymethylnaphthalene:NAD+ oxidoreductase, EC 1.1.1.1
   NAD + 1-Naphthalenemethanol ⇌ NADH + H+ + 1-Naphthaldehyde  (cytosol)
   Genes: 1590_._325_._peg_._1182 or 1590_._325_._peg_._1796 or 1590_._325_._peg_._1994 or 1590_._325_._peg_._2505 or 1590_._325_._peg_._316

6. rxn04727, EC 1.2.1.-
   H2O + NAD + 1-Naphthaldehyde ⇌ NADH + 2 H+ + 1-Naphthoic acid  (cytosol)
   Genes: 1590_._325_._peg_._2929

7. rxn04744, EC 1.2.1.-
   H2O + NAD + 4-Hydroxymethylsalicylaldehyde ⇌ NADH + 2 H+ + 4-Hydroxymethylsalicylate  (cytosol)
   Genes: 1590_._325_._peg_._2929

Subsystem: Naphthalene degradation